One subsystem of 130 (SBRG/bigg_models), a genome-scale metabolic model of an organism or community that the file does not name: 271 reactions and 11 genes (part 1 of 2).

reaction | equation | compartment | EC | gene rule | PMID
(R)-Propane-1,2-diol transport via diffusion (extracellular to periplasm) | (R)-Propane-1,2-diol [extracellular] <=> (R)-Propane-1,2-diol [periplasm] | several | - | ECDH1ME8569_0229 or ECDH1ME8569_0880 or ECDH1ME8569_1321 or ECDH1ME8569_2151 | -
(S)-Propane-1,2-diol transport via diffusion (extracellular to periplasm) | (S)-Propane-1,2-diol [extracellular] <=> (S)-Propane-1,2-diol [periplasm] | several | - | ECDH1ME8569_0229 or ECDH1ME8569_0880 or ECDH1ME8569_1321 or ECDH1ME8569_2151 | -
23cAMP transport via diffusion (extracellular to periplasm) | 2',3'-Cyclic AMP [extracellular] <=> 2',3'-Cyclic AMP [periplasm] | several | - | ECDH1ME8569_0229 or ECDH1ME8569_0880 or ECDH1ME8569_1321 or ECDH1ME8569_2151 | -
23cCMP transport via diffusion (extracellular to periplasm) | 2',3'-Cyclic CMP [extracellular] <=> 2',3'-Cyclic CMP [periplasm] | several | - | ECDH1ME8569_0229 or ECDH1ME8569_0880 or ECDH1ME8569_1321 or ECDH1ME8569_2151 | -
23cGMP transport via diffusion (extracellular to periplasm) | 2',3'-Cyclic GMP [extracellular] <=> 2',3'-Cyclic GMP [periplasm] | several | - | ECDH1ME8569_0229 or ECDH1ME8569_0880 or ECDH1ME8569_1321 or ECDH1ME8569_2151 | -
23cUMP transport via diffusion (extracellular to periplasm) | 2',3'-Cyclic UMP [extracellular] <=> 2',3'-Cyclic UMP [periplasm] | several | - | ECDH1ME8569_0229 or ECDH1ME8569_0880 or ECDH1ME8569_1321 or ECDH1ME8569_2151 | -
2,3-diaminopropionate transport via diffusion | 2,3-diaminopropionate [extracellular] <=> 2,3-diaminopropionate [periplasm] | several | - | ECDH1ME8569_0229 or ECDH1ME8569_0880 or ECDH1ME8569_1321 or ECDH1ME8569_2151 | -
Meso-2,6-Diaminoheptanedioate transport via diffusion (extracellular to periplasm) | meso-2,6-Diaminoheptanedioate [extracellular] <=> meso-2,6-Diaminoheptanedioate [periplasm] | several | - | ECDH1ME8569_0229 or ECDH1ME8569_0880 or ECDH1ME8569_1321 or ECDH1ME8569_2151 | -
Dihydroxyphenylacetaldehyde transport via diffusion (extracellular to periplasm) | 3,4-Dihydroxyphenylacetaldehyde [extracellular] <=> 3,4-Dihydroxyphenylacetaldehyde [periplasm] | several | - | ECDH1ME8569_0229 or ECDH1ME8569_0880 or ECDH1ME8569_1321 or ECDH1ME8569_2151 | -
3AMP transport via diffusion (extracellular to periplasm) | 3'-AMP [extracellular] <=> 3'-AMP [periplasm] | several | - | ECDH1ME8569_0229 or ECDH1ME8569_0880 or ECDH1ME8569_1321 or ECDH1ME8569_2151 | -
3CMP transport via diffusion (extracellular to periplasm) | 3'-cmp [extracellular] <=> 3'-cmp [periplasm] | several | - | ECDH1ME8569_0229 or ECDH1ME8569_0880 or ECDH1ME8569_1321 or ECDH1ME8569_2151 | -
3GMP transport via diffusion (extracellular to periplasm) | 3'-GMP [extracellular] <=> 3'-GMP [periplasm] | several | - | ECDH1ME8569_0880 or ECDH1ME8569_1321 or ECDH1ME8569_2151 or ECDH1ME8569_0229 | -
3-hydroxypropionate transport via diffusion (extracellular to periplasm) | 3-Hydroxypropanoate [extracellular] <=> 3-Hydroxypropanoate [periplasm] | several | - | ECDH1ME8569_1321 or ECDH1ME8569_0880 or ECDH1ME8569_2151 or ECDH1ME8569_0229 | -
LalaDgluMdap (tripeptide) transport via diffusion (extracellular to periplasm) | L-alanine-D-glutamate-meso-2,6-diaminoheptanedioate [extracellular] <=> L-alanine-D-glutamate-meso-2,6-diaminoheptanedioate [periplasm] | several | - | ECDH1ME8569_0229 or ECDH1ME8569_0880 or ECDH1ME8569_1321 or ECDH1ME8569_2151 | -
3UMP transport via diffusion (extracellular to periplasm) | 3'-UMP [extracellular] <=> 3'-UMP [periplasm] | several | - | ECDH1ME8569_0229 or ECDH1ME8569_0880 or ECDH1ME8569_1321 or ECDH1ME8569_2151 | -
4-hydroxyphenylacetaldehyde transport via diffusion (extracellular to periplasm) | 4-Hydroxyphenylacetaldehyde [extracellular] <=> 4-Hydroxyphenylacetaldehyde [periplasm] | several | - | ECDH1ME8569_0229 or ECDH1ME8569_0880 or ECDH1ME8569_1321 or ECDH1ME8569_2151 | -
LalaDgluMdapDala (pentapeptide) transport via diffusion (extracellular to periplasm) | L-alanine-D-glutamate-meso-2,6-diaminoheptanedioate-D-alanine [extracellular] <=> L-alanine-D-glutamate-meso-2,6-diaminoheptanedioate-D-alanine [periplasm] | several | - | ECDH1ME8569_0229 or ECDH1ME8569_0880 or ECDH1ME8569_1321 or ECDH1ME8569_2151 | -
5-Dehydro-D-gluconate transport via diffusion (extracellular to periplasm) | 5-Dehydro-D-gluconate [extracellular] <=> 5-Dehydro-D-gluconate [periplasm] | several | - | ECDH1ME8569_0229 or ECDH1ME8569_0880 or ECDH1ME8569_2151 or ECDH1ME8569_1321 | -
5-Methylthio-D-ribose transport via proton diffusion (extracellular to periplasm) | 5-Methylthio-D-ribose [extracellular] <=> 5-Methylthio-D-ribose [periplasm] | several | - | ECDH1ME8569_1321 or ECDH1ME8569_0880 or ECDH1ME8569_2151 or ECDH1ME8569_0229 | -
4-aminobutyrate transport via diffusion (extracellular to periplasm) | 4-Aminobutanoate [extracellular] <=> 4-Aminobutanoate [periplasm] | several | - | ECDH1ME8569_0229 or ECDH1ME8569_0880 or ECDH1ME8569_1321 or ECDH1ME8569_2151 | -
Acetoacetate transport via diffusion (extracellular to periplasm) | Acetoacetate [extracellular] <=> Acetoacetate [periplasm] | several | - | ECDH1ME8569_0229 or ECDH1ME8569_0880 or ECDH1ME8569_1321 or ECDH1ME8569_2151 | -
Acetaldehyde transport via diffusion (extracellular to periplasm) | Acetaldehyde [extracellular] <=> Acetaldehyde [periplasm] | several | - | ECDH1ME8569_0229 or ECDH1ME8569_0880 or ECDH1ME8569_1321 or ECDH1ME8569_2151 | -
N-acetyl-D-galactosamine 1-phosphate transport via diffusion (extracellular to periplasm) | N-Acetyl-D-galactosamine 1-phosphate [extracellular] <=> N-Acetyl-D-galactosamine 1-phosphate [periplasm] | several | - | ECDH1ME8569_0229 or ECDH1ME8569_0880 or ECDH1ME8569_1321 or ECDH1ME8569_2151 | -
N-acetyl-D-galactosamine transport via diffusion (extracellular to periplasm) | N-Acetyl-D-galactosamine [extracellular] <=> N-Acetyl-D-galactosamine [periplasm] | several | - | ECDH1ME8569_0229 or ECDH1ME8569_0880 or ECDH1ME8569_1321 or ECDH1ME8569_2151 | -
N-acetyl-D-glucosamine 1-phosphate transport via diffusion (extracellular to periplasm) | N-Acetyl-D-glucosamine 1-phosphate [extracellular] <=> N-Acetyl-D-glucosamine 1-phosphate [periplasm] | several | - | ECDH1ME8569_0229 or ECDH1ME8569_0880 or ECDH1ME8569_1321 or ECDH1ME8569_2151 | -
N-Acetyl-D-glucosamine transport via diffusion (extracellular to periplasm) | N-Acetyl-D-glucosamine [extracellular] <=> N-Acetyl-D-glucosamine [periplasm] | several | - | ECDH1ME8569_0229 or ECDH1ME8569_0880 or ECDH1ME8569_1321 or ECDH1ME8569_2151 | -
N-acetyl-D-mannosamine transport via diffusion (extracellular to periplasm) | N-Acetyl-D-mannosamine [extracellular] <=> N-Acetyl-D-mannosamine [periplasm] | several | - | ECDH1ME8569_0229 or ECDH1ME8569_0880 or ECDH1ME8569_1321 or ECDH1ME8569_2151 | -
N-acetylmuramate transport via diffusion (extracellular to periplasm) | N-Acetylmuramate [extracellular] => N-Acetylmuramate [periplasm] | several | - | ECDH1ME8569_0229 or ECDH1ME8569_0880 or ECDH1ME8569_1321 or ECDH1ME8569_2151 | -
O-Acetyl-L-serine transport via diffusion (extracellular to periplasm) | O-Acetyl-L-serine [extracellular] <=> O-Acetyl-L-serine [periplasm] | several | - | ECDH1ME8569_1321 or ECDH1ME8569_2151 or ECDH1ME8569_0229 or ECDH1ME8569_0880 | -
Acetate transport via diffusion (extracellular to periplasm) | Acetate [extracellular] <=> Acetate [periplasm] | several | - | ECDH1ME8569_0229 or ECDH1ME8569_0880 or ECDH1ME8569_1321 or ECDH1ME8569_2151 | -
Adenine transport via diffusion (extracellular to periplasm) | Adenine [extracellular] <=> Adenine [periplasm] | several | - | ECDH1ME8569_0229 or ECDH1ME8569_0880 or ECDH1ME8569_1321 or ECDH1ME8569_2151 | -
Agmatine transport via diffusion (extracellular to periplasm) | Agmatine [extracellular] <=> Agmatine [periplasm] | several | - | ECDH1ME8569_0229 or ECDH1ME8569_0880 or ECDH1ME8569_1321 or ECDH1ME8569_2151 | -
Alpha-ketoglutarate transport via diffusion (extracellular to periplasm) | 2-Oxoglutarate [extracellular] <=> 2-Oxoglutarate [periplasm] | several | - | ECDH1ME8569_0229 or ECDH1ME8569_0880 or ECDH1ME8569_1321 or ECDH1ME8569_2151 | -
D-alanyl-D-alanine (DalaDala) transport via diffusion (extracellular to periplasm) | D-Alanyl-D-alanine [extracellular] <=> D-Alanyl-D-alanine [periplasm] | several | - | ECDH1ME8569_0229 or ECDH1ME8569_0880 or ECDH1ME8569_1321 or ECDH1ME8569_2151 | -
L-alanine transport via diffusion (extracellular to periplasm) | L-Alanine [extracellular] <=> L-Alanine [periplasm] | several | - | ECDH1ME8569_0229 or ECDH1ME8569_0880 or ECDH1ME8569_1321 or ECDH1ME8569_2151 | -
Allantoin transport via diffusion (extracellular to periplasm) | Allantoin [extracellular] <=> Allantoin [periplasm] | several | - | ECDH1ME8569_0229 or ECDH1ME8569_0880 or ECDH1ME8569_1321 or ECDH1ME8569_2151 | -
Allose transport via diffusion (extracellular to periplasm) | D-Allose [extracellular] <=> D-Allose [periplasm] | several | - | ECDH1ME8569_0229 or ECDH1ME8569_0880 or ECDH1ME8569_1321 or ECDH1ME8569_2151 | -
AMP transport via diffusion (extracellular to periplasm) | AMP [extracellular] <=> AMP [periplasm] | several | - | ECDH1ME8569_2151 or ECDH1ME8569_0880 or ECDH1ME8569_1321 or ECDH1ME8569_0229 | -
GlcNAc-anhMurNAc transport via diffusion (extracellular to periplasm) | N-Acetyl-D-glucosamine(anhydrous)N-Acetylmuramic acid [extracellular] <=> N-Acetyl-D-glucosamine(anhydrous)N-Acetylmuramic acid [periplasm] | several | - | ECDH1ME8569_0229 or ECDH1ME8569_0880 or ECDH1ME8569_1321 or ECDH1ME8569_2151 | -
Arbutin transport via diffusion (extracellular to periplasm) | Arbutin [extracellular] => Arbutin [periplasm] | several | - | ECDH1ME8569_2151 or ECDH1ME8569_1321 or ECDH1ME8569_0229 or ECDH1ME8569_0880 | -
L-arabinose transport via diffusion (extracellular to periplasm) | L-Arabinose [extracellular] <=> L-Arabinose [periplasm] | several | - | ECDH1ME8569_0229 or ECDH1ME8569_0880 or ECDH1ME8569_1321 or ECDH1ME8569_2151 | -
L-arginine transport via diffusion (extracellular to periplasm) | L-Arginine [extracellular] <=> L-Arginine [periplasm] | several | - | ECDH1ME8569_0229 or ECDH1ME8569_0880 or ECDH1ME8569_1321 or ECDH1ME8569_2151 | -
L-ascorbate transport via diffusion (extracellular to periplasm) | L-Ascorbate [extracellular] <=> L-Ascorbate [periplasm] | several | - | ECDH1ME8569_0229 or ECDH1ME8569_0880 or ECDH1ME8569_1321 or ECDH1ME8569_2151 | -
L-asparagine transport via diffusion (extracellular to periplasm) | L-Asparagine [extracellular] <=> L-Asparagine [periplasm] | several | - | ECDH1ME8569_0229 or ECDH1ME8569_0880 or ECDH1ME8569_1321 or ECDH1ME8569_2151 | -
Arsenite transport via diffusion (extracellular to periplasm) | arsenite [extracellular] <=> arsenite [periplasm] | several | - | ECDH1ME8569_0229 or ECDH1ME8569_0880 or ECDH1ME8569_1321 or ECDH1ME8569_2151 | -
L-aspartate transport via diffusion (extracellular to periplasm) | L-Aspartate [extracellular] <=> L-Aspartate [periplasm] | several | - | ECDH1ME8569_0229 or ECDH1ME8569_0880 or ECDH1ME8569_1321 or ECDH1ME8569_2151 | -
Beta-alanine transport via diffusion (extracellular to periplasm) | beta-Alanine [extracellular] <=> beta-Alanine [periplasm] | several | - | ECDH1ME8569_0229 or ECDH1ME8569_0880 or ECDH1ME8569_1321 or ECDH1ME8569_2151 | -
Biotin transport via diffusion (extracellular to periplasm) | Biotin [extracellular] <=> Biotin [periplasm] | several | - | ECDH1ME8569_2151 or ECDH1ME8569_1321 or ECDH1ME8569_0229 or ECDH1ME8569_0880 | -
Butanesulfonate transport via diffusion (extracellular to periplasm) | butanesulfonate [extracellular] <=> butanesulfonate [periplasm] | several | - | ECDH1ME8569_0229 or ECDH1ME8569_0880 or ECDH1ME8569_1321 or ECDH1ME8569_2151 | -
Butyrate transport via diffusion (extracellular to periplasm) | Butyrate (n-C4:0) [extracellular] <=> Butyrate (n-C4:0) [periplasm] | several | - | ECDH1ME8569_0229 or ECDH1ME8569_0880 or ECDH1ME8569_1321 or ECDH1ME8569_2151 | -
Calcium (Ca+2) transport via diffusion (extracellular to periplasm) | Calcium [extracellular] <=> Calcium [periplasm] | several | 3.6.3.8 | ECDH1ME8569_0229 or ECDH1ME8569_0880 or ECDH1ME8569_1321 or ECDH1ME8569_2151 | -
Cadmium (Cd+2) transport via diffusion (extracellular to periplasm) | Cadmium [extracellular] <=> Cadmium [periplasm] | several | - | ECDH1ME8569_0229 or ECDH1ME8569_0880 or ECDH1ME8569_1321 or ECDH1ME8569_2151 | -
L-Cysteinylglycine transport via diffusion (extracellular to periplasm) | Cys-Gly [extracellular] <=> Cys-Gly [periplasm] | several | - | ECDH1ME8569_0229 or ECDH1ME8569_0880 or ECDH1ME8569_1321 or ECDH1ME8569_2151 | -
Choline transport via diffusion (extracellular to periplasm) | Choline [extracellular] <=> Choline [periplasm] | several | - | ECDH1ME8569_0229 or ECDH1ME8569_0880 or ECDH1ME8569_1321 or ECDH1ME8569_2151 | -
Chitobiose transport via diffusion (extracellular to periplasm) | N,N'-diacetylchitobiose [extracellular] <=> N,N'-diacetylchitobiose [periplasm] | several | - | ECDH1ME8569_2151 or ECDH1ME8569_0880 or ECDH1ME8569_1321 or ECDH1ME8569_0229 | -
Citrate transport via diffusion (extracellular to periplasm) | Citrate [extracellular] <=> Citrate [periplasm] | several | - | ECDH1ME8569_0229 or ECDH1ME8569_0880 or ECDH1ME8569_1321 or ECDH1ME8569_2151 | -
Chloride (Cl-1) transport via diffusion (extracellular to periplasm) | Chloride [extracellular] <=> Chloride [periplasm] | several | - | ECDH1ME8569_0229 or ECDH1ME8569_0880 or ECDH1ME8569_1321 or ECDH1ME8569_2151 | -
CMP transport via diffusion (extracellular to periplasm) | CMP [extracellular] <=> CMP [periplasm] | several | - | ECDH1ME8569_0229 or ECDH1ME8569_0880 or ECDH1ME8569_1321 or ECDH1ME8569_2151 | -
Chloramphenicol transport via diffusion (extracellular to periplasm) | Chloramphenicol [extracellular] <=> Chloramphenicol [periplasm] | several | - | ECDH1ME8569_1321 or ECDH1ME8569_2151 or ECDH1ME8569_0880 or ECDH1ME8569_0229 | -
CO2 transport via diffusion (extracellular to periplasm) | CO2 [extracellular] <=> CO2 [periplasm] | several | - | ECDH1ME8569_0229 or ECDH1ME8569_0880 or ECDH1ME8569_1321 or ECDH1ME8569_2151 | -
Cobalt (Co+2) transport via diffusion (extracellular to periplasm) | Co2+ [extracellular] <=> Co2+ [periplasm] | several | - | ECDH1ME8569_0229 or ECDH1ME8569_0880 or ECDH1ME8569_1321 or ECDH1ME8569_2151 | -
D-carnitine transport via diffusion (extracellular to periplasm) | D-Carnitine [extracellular] <=> D-Carnitine [periplasm] | several | - | ECDH1ME8569_1321 or ECDH1ME8569_2151 or ECDH1ME8569_0880 or ECDH1ME8569_0229 | -
L-carnitine transport via diffusion (extracellular to periplasm) | L-Carnitine [extracellular] <=> L-Carnitine [periplasm] | several | - | ECDH1ME8569_0229 or ECDH1ME8569_0880 or ECDH1ME8569_1321 or ECDH1ME8569_2151 | -
Cytosine transport via diffusion (extracellular to periplasm) | Cytosine [extracellular] <=> Cytosine [periplasm] | several | - | ECDH1ME8569_0229 or ECDH1ME8569_0880 or ECDH1ME8569_1321 or ECDH1ME8569_2151 | -
Copper (Cu+2) transport via diffusion (extracellular to periplasm) | Cu2+ [extracellular] <=> Cu2+ [periplasm] | several | - | ECDH1ME8569_2151 or ECDH1ME8569_0229 or ECDH1ME8569_0880 or ECDH1ME8569_1321 | -
Copper (Cu+1) transport via diffusion (extracellular to periplasm) | Cu+ [extracellular] <=> Cu+ [periplasm] | several | - | ECDH1ME8569_0229 or ECDH1ME8569_0880 or ECDH1ME8569_1321 or ECDH1ME8569_2151 | -
Cyanide transport via diffusion (extracellular to periplasm) | Hydrogen cyanide [extracellular] <=> Hydrogen cyanide [periplasm] | several | - | ECDH1ME8569_0229 or ECDH1ME8569_0880 or ECDH1ME8569_1321 or ECDH1ME8569_2151 | -
Cyanate transport via diffusion (extracellular to periplasm) | Cyanate [extracellular] <=> Cyanate [periplasm] | several | - | ECDH1ME8569_0229 or ECDH1ME8569_0880 or ECDH1ME8569_1321 or ECDH1ME8569_2151 | -
D-cysteine transport via diffusion (extracellular to periplasm) | D-Cysteine [extracellular] <=> D-Cysteine [periplasm] | several | - | ECDH1ME8569_0229 or ECDH1ME8569_0880 or ECDH1ME8569_1321 or ECDH1ME8569_2151 | -
L-cysteine transport via diffusion (extracellular to periplasm) | L-Cysteine [extracellular] <=> L-Cysteine [periplasm] | several | - | ECDH1ME8569_0229 or ECDH1ME8569_0880 or ECDH1ME8569_1321 or ECDH1ME8569_2151 | -
Cytidine transport via diffusion (extracellular to periplasm) | Cytidine [extracellular] <=> Cytidine [periplasm] | several | - | ECDH1ME8569_0229 or ECDH1ME8569_0880 or ECDH1ME8569_1321 or ECDH1ME8569_2151 | -
D-LACtex | D-Lactate [extracellular] <=> D-Lactate [periplasm] | several | - | ECDH1ME8569_0229 or ECDH1ME8569_0880 or ECDH1ME8569_1321 or ECDH1ME8569_2151 | -
D-Alanine transport via diffusion (extracellular to periplasm) | D-Alanine [extracellular] <=> D-Alanine [periplasm] | several | - | ECDH1ME8569_0229 or ECDH1ME8569_0880 or ECDH1ME8569_1321 or ECDH1ME8569_2151 | -
DAMP transport via diffusion (extracellular to periplasm) | dAMP [extracellular] <=> dAMP [periplasm] | several | - | ECDH1ME8569_0229 or ECDH1ME8569_0880 or ECDH1ME8569_1321 or ECDH1ME8569_2151 | -
1,5-Diaminopentane transport via diffusion (extracellular to periplasm) | 1,5-Diaminopentane [extracellular] <=> 1,5-Diaminopentane [periplasm] | several | - | ECDH1ME8569_0229 or ECDH1ME8569_0880 or ECDH1ME8569_1321 or ECDH1ME8569_2151 | -
Decanoate transport via diffusion (extracellular to periplasm) | Decanoate (n-C10:0) [extracellular] <=> Decanoate (n-C10:0) [periplasm] | several | - | ECDH1ME8569_0229 or ECDH1ME8569_0880 or ECDH1ME8569_1321 or ECDH1ME8569_2151 | -
DCMP transport via diffusion (extracellular to periplasm) | dCMP [extracellular] <=> dCMP [periplasm] | several | - | ECDH1ME8569_0229 or ECDH1ME8569_0880 or ECDH1ME8569_1321 or ECDH1ME8569_2151 | -
2-dehydro-3-deoxy-D-gluconate transport via diffusion (extracellular to periplasm) | 2-Dehydro-3-deoxy-D-gluconate [extracellular] <=> 2-Dehydro-3-deoxy-D-gluconate [periplasm] | several | - | ECDH1ME8569_0880 or ECDH1ME8569_1321 or ECDH1ME8569_2151 or ECDH1ME8569_0229 | -
DGMP transport via diffusion (extracellular to periplasm) | dGMP [extracellular] <=> dGMP [periplasm] | several | - | ECDH1ME8569_0229 or ECDH1ME8569_0880 or ECDH1ME8569_1321 or ECDH1ME8569_2151 | -
Deoxyguanosine transport via diffusion (extracellular to periplasm) | Deoxyguanosine [extracellular] <=> Deoxyguanosine [periplasm] | several | - | ECDH1ME8569_0229 or ECDH1ME8569_0880 or ECDH1ME8569_1321 or ECDH1ME8569_2151 | -
Dihydroxyacetone transport via diffusion (extracellular to periplasm) | Dihydroxyacetone [extracellular] <=> Dihydroxyacetone [periplasm] | several | - | ECDH1ME8569_0229 or ECDH1ME8569_0880 or ECDH1ME8569_1321 or ECDH1ME8569_2151 | -
DIMP transport via diffusion (extracellular to periplasm) | dIMP [extracellular] <=> dIMP [periplasm] | several | - | ECDH1ME8569_0229 or ECDH1ME8569_0880 or ECDH1ME8569_1321 or ECDH1ME8569_2151 | -
Deoxyinosine transport via diffusion (extracellular to periplasm) | Deoxyinosine [extracellular] <=> Deoxyinosine [periplasm] | several | - | ECDH1ME8569_0229 or ECDH1ME8569_0880 or ECDH1ME8569_1321 or ECDH1ME8569_2151 | -
Dimethyl sulfoxide transport via diffusion (extracellular to periplasm) | Dimethyl sulfoxide [extracellular] <=> Dimethyl sulfoxide [periplasm] | several | - | ECDH1ME8569_0229 or ECDH1ME8569_0880 or ECDH1ME8569_1321 or ECDH1ME8569_2151 | -
Dimethyl sulfide transport via diffusion (extracellular to periplasm) | Dimethyl sulfide [extracellular] <=> Dimethyl sulfide [periplasm] | several | - | ECDH1ME8569_0229 or ECDH1ME8569_0880 or ECDH1ME8569_1321 or ECDH1ME8569_2151 | -
Dopamine transport via diffusion (extracellular to periplasm) | Dopamine [extracellular] <=> Dopamine [periplasm] | several | - | ECDH1ME8569_0229 or ECDH1ME8569_0880 or ECDH1ME8569_1321 or ECDH1ME8569_2151 | -
Doxorubicin transport via diffusion (extracellular to periplasm) | doxorubicin [extracellular] <=> doxorubicin [periplasm] | several | - | ECDH1ME8569_1321 or ECDH1ME8569_2151 or ECDH1ME8569_0880 or ECDH1ME8569_0229 | -
D-serine transport via diffusion (extracellular to periplasm) | D-Serine [extracellular] <=> D-Serine [periplasm] | several | - | ECDH1ME8569_0229 or ECDH1ME8569_0880 or ECDH1ME8569_1321 or ECDH1ME8569_2151 | -
DTMP transport via diffusion (extracellular to periplasm) | dTMP [extracellular] <=> dTMP [periplasm] | several | - | ECDH1ME8569_0229 or ECDH1ME8569_0880 or ECDH1ME8569_1321 or ECDH1ME8569_2151 | -
DUMP transport via diffusion (extracellular to periplasm) | dUMP [extracellular] <=> dUMP [periplasm] | several | - | ECDH1ME8569_0229 or ECDH1ME8569_0880 or ECDH1ME8569_1321 or ECDH1ME8569_2151 | -
Ethanolamine transport via diffusion (extracellular) | Ethanolamine [extracellular] <=> Ethanolamine [periplasm] | several | - | ECDH1ME8569_0229 or ECDH1ME8569_0880 or ECDH1ME8569_1321 or ECDH1ME8569_2151 | -
Ethanesulfonate transport via diffusion (extracellular to periplasm) | ethanesulfonate [extracellular] <=> ethanesulfonate [periplasm] | several | - | ECDH1ME8569_0229 or ECDH1ME8569_0880 or ECDH1ME8569_1321 or ECDH1ME8569_2151 | -
Ethanol transport via diffusion (extracellular to periplasm) | Ethanol [extracellular] <=> Ethanol [periplasm] | several | - | ECDH1ME8569_0229 or ECDH1ME8569_0880 or ECDH1ME8569_1321 or ECDH1ME8569_2151 | -
Fructose 6-phosphate transport via diffusion (extracellular to periplasm) | D-Fructose 6-phosphate [extracellular] <=> D-Fructose 6-phosphate [periplasm] | several | - | ECDH1ME8569_0229 or ECDH1ME8569_0880 or ECDH1ME8569_1321 or ECDH1ME8569_2151 | -
Formaldehyde transport via diffusion (extracellular to periplasm) | Formaldehyde [extracellular] <=> Formaldehyde [periplasm] | several | - | ECDH1ME8569_0229 or ECDH1ME8569_0880 or ECDH1ME8569_1321 or ECDH1ME8569_2151 | -
Iron (II) transport via diffusion (extracellular to periplasm) | Fe2+ [extracellular] <=> Fe2+ [periplasm] | several | - | ECDH1ME8569_0229 or ECDH1ME8569_0880 or ECDH1ME8569_1321 or ECDH1ME8569_2151 | -
Iron (III) transport via diffusion (extracellular to periplasm) | Fe3+ [extracellular] <=> Fe3+ [periplasm] | several | - | ECDH1ME8569_0229 or ECDH1ME8569_0880 or ECDH1ME8569_1321 or ECDH1ME8569_2151 | -
Formate transport via diffusion (extracellular to periplasm) | Formate [extracellular] <=> Formate [periplasm] | several | - | ECDH1ME8569_0229 or ECDH1ME8569_0880 or ECDH1ME8569_1321 or ECDH1ME8569_2151 | -
Fructoselysine transporter via diffusion (extracellular) | fructoselysine [extracellular] <=> fructoselysine [periplasm] | several | - | ECDH1ME8569_0229 or ECDH1ME8569_0880 or ECDH1ME8569_1321 or ECDH1ME8569_2151 | -
D-fructuronate transport via diffusion (extracellular) | D-Fructuronate [extracellular] <=> D-Fructuronate [periplasm] | several | - | ECDH1ME8569_0229 or ECDH1ME8569_0880 or ECDH1ME8569_1321 or ECDH1ME8569_2151 | -
D-fructose transport via diffusion (extracellular to periplasm) | D-Fructose [extracellular] <=> D-Fructose [periplasm] | several | - | ECDH1ME8569_0229 or ECDH1ME8569_0880 or ECDH1ME8569_1321 or ECDH1ME8569_2151 | -
L-fucose transport via diffusion (extracellular to periplasm) | L-Fucose [extracellular] <=> L-Fucose [periplasm] | several | - | ECDH1ME8569_0229 or ECDH1ME8569_0880 or ECDH1ME8569_1321 or ECDH1ME8569_2151 | -
Fumarate transport via diffusion (extracellular to periplasm) | Fumarate [extracellular] <=> Fumarate [periplasm] | several | - | ECDH1ME8569_0229 or ECDH1ME8569_0880 or ECDH1ME8569_1321 or ECDH1ME8569_2151 | -
Fusidic acid transport via diffusion (extracellular to periplasm) | fusidic acid [extracellular] <=> fusidic acid [periplasm] | several | - | ECDH1ME8569_1321 or ECDH1ME8569_2151 or ECDH1ME8569_0880 or ECDH1ME8569_0229 | -
D-glucose 1-phosphate transport via diffusion | D-Glucose 1-phosphate [extracellular] <=> D-Glucose 1-phosphate [periplasm] | several | - | ECDH1ME8569_0229 or ECDH1ME8569_0880 or ECDH1ME8569_1321 or ECDH1ME8569_2151 | -
Glycero-3-phosphocholine transport via diffusion (extracellular to periplasm) | sn-Glycero-3-phosphocholine [extracellular] <=> sn-Glycero-3-phosphocholine [periplasm] | several | - | ECDH1ME8569_0229 or ECDH1ME8569_0880 or ECDH1ME8569_1321 or ECDH1ME8569_2151 | -
Glycero-3-phosphoethanolamine transport via diffusion (extracellular to periplasm) | sn-Glycero-3-phosphoethanolamine [extracellular] <=> sn-Glycero-3-phosphoethanolamine [periplasm] | several | - | ECDH1ME8569_0880 or ECDH1ME8569_1321 or ECDH1ME8569_2151 or ECDH1ME8569_0229 | -
Glycerophoglycerol transport via diffusion (extracellular to periplasm) | Glycerophosphoglycerol [extracellular] <=> Glycerophosphoglycerol [periplasm] | several | - | ECDH1ME8569_0229 or ECDH1ME8569_0880 or ECDH1ME8569_1321 or ECDH1ME8569_2151 | -
Glycero-3-phospho-1-inositol transport via diffusion (extracellular to periplasm) | sn-Glycero-3-phospho-1-inositol [extracellular] <=> sn-Glycero-3-phospho-1-inositol [periplasm] | several | - | ECDH1ME8569_0229 or ECDH1ME8569_0880 or ECDH1ME8569_1321 or ECDH1ME8569_2151 | -
Glycerophosphserine transport via diffusion (extracellular to periplasm) | Glycerophosphoserine [extracellular] <=> Glycerophosphoserine [periplasm] | several | - | ECDH1ME8569_0229 or ECDH1ME8569_0880 or ECDH1ME8569_1321 or ECDH1ME8569_2151 | -
Glucose 6-phosphate transport via diffusion (extracellular to periplasm) | D-Glucose 6-phosphate [extracellular] <=> D-Glucose 6-phosphate [periplasm] | several | - | ECDH1ME8569_0229 or ECDH1ME8569_0880 or ECDH1ME8569_1321 or ECDH1ME8569_2151 | -
D-galactose 1-phosphate transport via diffusion (extracellular to periplasm) | alpha-D-Galactose 1-phosphate [extracellular] <=> alpha-D-Galactose 1-phosphate [periplasm] | several | - | ECDH1ME8569_0229 or ECDH1ME8569_0880 or ECDH1ME8569_1321 or ECDH1ME8569_2151 | -
Beta D-galactose transport via diffusion (extracellular to periplasm) | beta D-Galactose [extracellular] <=> beta D-Galactose [periplasm] | several | - | ECDH1ME8569_0229 or ECDH1ME8569_0880 or ECDH1ME8569_1321 or ECDH1ME8569_2151 | -
L-galactonate transport via diffusion (extracellular to periplasm) | L-Galactonate [extracellular] <=> L-Galactonate [periplasm] | several | - | ECDH1ME8569_2151 or ECDH1ME8569_1321 or ECDH1ME8569_0880 or ECDH1ME8569_0229 | -
D-galactonate transport via diffusion (extracellular to periplasm) | D-Galactonate [extracellular] <=> D-Galactonate [periplasm] | several | - | ECDH1ME8569_0229 or ECDH1ME8569_0880 or ECDH1ME8569_1321 or ECDH1ME8569_2151 | -
D-galactarte transport via diffusion (extracellular to periplasm) | D-Galactarate [extracellular] <=> D-Galactarate [periplasm] | several | - | ECDH1ME8569_0229 or ECDH1ME8569_0880 or ECDH1ME8569_1321 or ECDH1ME8569_2151 | -
Galactitol transport via diffusion (extracellular to periplasm) | Galactitol [extracellular] <=> Galactitol [periplasm] | several | - | ECDH1ME8569_0229 or ECDH1ME8569_0880 or ECDH1ME8569_1321 or ECDH1ME8569_2151 | -
D-galacturonate transport via diffusion (extracellular to periplasm) | D-Galacturonate [extracellular] <=> D-Galacturonate [periplasm] | several | - | ECDH1ME8569_0229 or ECDH1ME8569_0880 or ECDH1ME8569_1321 or ECDH1ME8569_2151 | -
D-galactose transport via diffusion (extracellular to periplasm) | D-Galactose [extracellular] <=> D-Galactose [periplasm] | several | - | ECDH1ME8569_0229 or ECDH1ME8569_0880 or ECDH1ME8569_1321 or ECDH1ME8569_2151 | -
D-glucosamine 6-phosphate transport via diffusion (extracellular to periplasm) | D-Glucosamine 6-phosphate [extracellular] <=> D-Glucosamine 6-phosphate [periplasm] | several | - | ECDH1ME8569_0229 or ECDH1ME8569_0880 or ECDH1ME8569_1321 or ECDH1ME8569_2151 | -
D-glucosamine transport via diffusion (extracellular to periplasm) | D-Glucosamine [extracellular] <=> D-Glucosamine [periplasm] | several | - | ECDH1ME8569_0229 or ECDH1ME8569_0880 or ECDH1ME8569_1321 or ECDH1ME8569_2151 | -
Gamma-butyrobetaine transport via diffusion (extracellular to periplasm) | gamma-butyrobetaine [extracellular] <=> gamma-butyrobetaine [periplasm] | several | - | ECDH1ME8569_0229 or ECDH1ME8569_0880 or ECDH1ME8569_1321 or ECDH1ME8569_2151 | -
GDP transport via diffusion (extracellular to periplasm) | GDP [extracellular] <=> GDP [periplasm] | several | - | ECDH1ME8569_1321 or ECDH1ME8569_2151 or ECDH1ME8569_0880 or ECDH1ME8569_0229 | -
D-gluconate transport via diffusion (extracellular to periplasm) | D-Gluconate [extracellular] <=> D-Gluconate [periplasm] | several | - | ECDH1ME8569_0229 or ECDH1ME8569_0880 or ECDH1ME8569_1321 or ECDH1ME8569_2151 | -
D-glucarate transport via diffusion (extracellular to periplasm) | D-Glucarate [extracellular] <=> D-Glucarate [periplasm] | several | - | ECDH1ME8569_0229 or ECDH1ME8569_0880 or ECDH1ME8569_1321 or ECDH1ME8569_2151 | -
D-glucuronate 1-phosphate transport via diffusion (extracellular to periplasm) | D-Glucuronate 1-phosphate [extracellular] <=> D-Glucuronate 1-phosphate [periplasm] | several | - | ECDH1ME8569_0229 or ECDH1ME8569_0880 or ECDH1ME8569_1321 or ECDH1ME8569_2151 | -
D-glucuronat transport via diffusion (extracellular to periplasm) | D-Glucuronate [extracellular] <=> D-Glucuronate [periplasm] | several | - | ECDH1ME8569_0229 or ECDH1ME8569_0880 or ECDH1ME8569_1321 or ECDH1ME8569_2151 | -
Glucose transport via diffusion (extracellular to periplasm) | D-Glucose [extracellular] <=> D-Glucose [periplasm] | several | - | ECDH1ME8569_0229 or ECDH1ME8569_0880 or ECDH1ME8569_1321 or ECDH1ME8569_2151 | -
L-glutamine transport via diffusion (extracellular to periplasm) | L-Glutamine [extracellular] <=> L-Glutamine [periplasm] | several | - | ECDH1ME8569_0229 or ECDH1ME8569_0880 or ECDH1ME8569_1321 or ECDH1ME8569_2151 | -
L-glutamate transport via diffusion (extracellular to periplasm) | L-Glutamate [extracellular] <=> L-Glutamate [periplasm] | several | - | ECDH1ME8569_0229 or ECDH1ME8569_0880 or ECDH1ME8569_1321 or ECDH1ME8569_2151 | -
Glyceraldehyde transport via diffusion (extracellular to periplasm) | D-Glyceraldehyde [extracellular] <=> D-Glyceraldehyde [periplasm] | several | - | ECDH1ME8569_0229 or ECDH1ME8569_0880 or ECDH1ME8569_1321 or ECDH1ME8569_2151 | -
Glycine betaine transport via diffusion (extracellular to periplasm) | Glycine betaine [extracellular] <=> Glycine betaine [periplasm] | several | - | ECDH1ME8569_0229 or ECDH1ME8569_0880 or ECDH1ME8569_1321 or ECDH1ME8569_2151 | -
Glycerol-2-phosphate transport via diffusion (extracellular to periplasm) | Glycerol 2-phosphate [extracellular] <=> Glycerol 2-phosphate [periplasm] | several | - | ECDH1ME8569_2151 or ECDH1ME8569_0229 or ECDH1ME8569_0880 or ECDH1ME8569_1321 | -
Glycerol-3-phosphate transport via diffusion (extracellular to periplasm) | Glycerol 3-phosphate [extracellular] <=> Glycerol 3-phosphate [periplasm] | several | - | ECDH1ME8569_0229 or ECDH1ME8569_0880 or ECDH1ME8569_1321 or ECDH1ME8569_2151 | -

Subsystem: Transport, Outer Membrane Porin